KBase model GCF_000819445.1: Cysteine and methionine metabolism
Organism: Corynebacterium humireducens NBRC 106098 = DSM 45392
13 reactions and 11 genes.
The model file names no subsystems; reactions are grouped by the subsystem or pathway that their identifiers have in BiGG, VMH, KEGG or MetaCyc, so a group may be only a fragment of its pathway.

- Acetyl-CoA + L-Serine => CoA + O-Acetyl-L-serine in the cytosol. acetyl-CoA:L-serine O-acetyltransferase (EC 2.3.1.30), encoded by B842_RS10905. KEGG R00586.
- H2S + O-Acetyl-L-serine => Acetate + L-Cysteine in the cytosol. O3-acetyl-L-serine:hydrogen-sulfide 2-amino-2-carboxyethyltransferase (EC 2.5.1.47, 2.5.1.65), encoded by B842_RS10900 and B842_RS05920. KEGG R00897.
- H2O + L-Cysteine => NH3 + Pyruvate + H+ + H2S in the cytosol. L-Cysteine hydrogen-sulfide-lyase (deaminating; pyruvate-forming) (EC 4.1.99.1, 4.4.1.1, 4.4.1.28), encoded by B842_RS10465. KEGG R00782.
- H2S + O-Succinyl-L-homoserine => Succinate + Homocysteine in the cytosol. O4-succinyl-L-homoserine:hydrogen sulfide S-(3-amino-3-carboxypropyl)transferase (EC 2.5.1.-, 2.5.1.48), encoded by B842_RS04715 and B842_RS02420. KEGG R01288.
- Homocysteine + 5-Methyltetrahydropteroyltri-L-glutamate <=> L-Methionine + Tetrahydropteroyltri-L-glutamate in the cytosol. 5-Methyltetrahydropteroyltri-L-glutamate:L-homocysteine S-methyltransferase (EC 2.1.1.14), encoded by B842_RS00115. KEGG R04405.
- H2O + ATP + L-Methionine => Phosphate + PPi + S-Adenosyl-L-methionine + H+ in the cytosol. ATP:L-methionine S-adenosyltransferase (EC 2.5.1.6), encoded by B842_RS07245. KEGG R00177.
- H2O + L-Methionine + trdox <=> L-Methionine S-oxide + trdrd in the cytosol. L-methionine:oxidized-thioredoxin S-oxidoreductase (EC 1.8.4.13, 1.8.4.14), encoded by B842_RS12425. KEGG R02025.
- H2S2O3 + O-Acetyl-L-homoserine + trdrd => Acetate + H+ + Sulfite + Homocysteine + trdox in the cytosol. O-acetyl-L-homoserine acetate-lyase (L-homocysteine forming), encoded by B842_RS04715 and B842_RS02420. KEGG R02026.
- Homocysteine + 5-Methyltetrahydrofolate => L-Methionine + Tetrahydrofolate in the cytosol. 5-Methyltetrahydrofolate:L-homocysteine S-methyltransferase (EC 2.1.1.13), no gene assigned. KEGG R00946.
- H2S + O-Acetyl-L-homoserine => Acetate + Homocysteine in the cytosol. O-acetyl-L-homoserine:hydrogen sulfide S-(3-amino-3-carboxypropyl)transferase (EC 2.5.1.49, 4.2.99.10), encoded by B842_RS04715 and B842_RS02420. KEGG R01287.
- H2O + 5-Methylthioadenosine <=> Adenine + 5-Methylthio-D-ribose in the cytosol. Methylthioadenosine methylthioribohydrolase (EC 3.2.2.16, 3.2.2.9), encoded by B842_RS11930. KEGG R01401.
- H2O + S-Adenosyl-homocysteine <=> Adenine + S-Ribosylhomocysteine in the cytosol. S-Adenosyl-L-homocysteine homocysteinylribohydrolase (EC 3.2.2.9), encoded by B842_RS11930. KEGG R00194.
- Acetyl-CoA + L-Homoserine => CoA + O-Acetyl-L-homoserine in the cytosol. Acetyl-CoA:L-homoserine O-acetyltransferase (EC 2.3.1.31), encoded by B842_RS02415. KEGG R01776.

Genes: B842_RS10905, B842_RS11930, B842_RS10900, B842_RS05920, B842_RS04715, B842_RS02420, B842_RS00115, B842_RS10465, B842_RS07245, B842_RS12425, B842_RS02415